nies144 (asaldivar93/haematococcus_lacustris): G_Histidine metabolism
Organism: an organism or community that the file does not name
11 reactions and 5 genes.

1. 1-(5-phospho-D-ribosyl)-ATP:diphosphate phospho-alpha-D-ribosyl-transferase
   ATP + 5-Phospho-alpha-D-ribose 1-diphosphate => Diphosphate + 1-(5-Phosphoribosyl)-ATP  (cytoplasm)
   Genes: GFH06739.1

2. phosphoribosyl-ATP diphosphatase, cytosol
   H2O + 1-(5-Phosphoribosyl)-ATP => H+ + Diphosphate + 1-(5-Phosphoribosyl)-AMP  (cytoplasm)

3. phosphoribosyl-AMP cyclohydrolase, cytosol
   H2O + 1-(5-Phosphoribosyl)-AMP => 1-(5-Phosphoribosyl)-5-[(5-phosphoribosylamino)methylideneamino]imidazole-4-carboxamide  (cytoplasm)

4. aldehyde dehydrogenase (NAD+), Imidazole-4-acetate forming, EC 1.2.1.3
   H2O + Imidazole-4-acetaldehyde + Nicotinamide adenine dinucleotide => 2 H+ + Imidazole-4-acetate + Nicotinamide adenine dinucleotide - reduced  (cytoplasm)
   Genes: GFH17573.1

5. histidinol dehydrogenase, cytosol, EC 1.1.1.23
   H2O + L-Histidinol + 2 Nicotinamide adenine dinucleotide => 4 H+ + L-Histidine + 2 Nicotinamide adenine dinucleotide - reduced  (cytoplasm)
   Genes: GFH09216.1
   Rhea 20641; MetaNetX MNXR100587

6. histidine decarboxylase, EC 4.1.1.22, 4.1.1.28
   2 H+ + L-Histidine => CO2 + Histamine  (cytoplasm)
   Genes: GFH25205.1
   Rhea 20840; MetaNetX MNXR100581

7. histidinol dehydrogenase, chloroplast, EC 1.1.1.23
   H2O + L-Histidinol + 2 Nicotinamide adenine dinucleotide => 3 H+ + L-Histidine + 2 Nicotinamide adenine dinucleotide - reduced  (chloroplast)
   Genes: GFH09216.1
   Rhea 20641; MetaNetX MNXR100587

8. imidazoleglycerol-phosphate dehydratase, cytosol
   D-erythro-1-(Imidazol-4-yl)glycerol 3-phosphate => H2O + 3-(Imidazol-4-yl)-2-oxopropyl phosphate  (cytoplasm)
   Genes: GFH07150.1

9. imidazoleglycerol-phosphate dehydratase, chloroplast, EC 4.2.1.19
   D-erythro-1-(Imidazol-4-yl)glycerol 3-phosphate => H2O + 3-(Imidazol-4-yl)-2-oxopropyl phosphate  (chloroplast)
   Genes: GFH07150.1
   Rhea 11040; MetaNetX MNXR100813

10. phosphoribosyl-ATP diphosphatase, chloroplast, EC 3.6.1.31
   H2O + 1-(5-Phosphoribosyl)-ATP => 4 H+ + Diphosphate + 1-(5-Phosphoribosyl)-AMP  (chloroplast)
   Rhea 22828; MetaNetX MNXR103155

11. phosphoribosyl-AMP cyclohydrolase, chloroplast, EC 3.5.4.19
   H2O + 1-(5-Phosphoribosyl)-AMP => 1-(5-Phosphoribosyl)-5-[(5-phosphoribosylamino)methylideneamino]imidazole-4-carboxamide  (chloroplast)
   Rhea 20049; MetaNetX MNXR103154

Genes: GFH06739.1, GFH17573.1, GFH25205.1, GFH09216.1, GFH07150.1